GLUTAMATE METABOLISM in an organism or community that the file does not name
Subsystem of reduced_model_S38 (LewisLabUCSD/iCHO3K), a genome-scale metabolic model of an organism or community that the file does not name. It holds 9 reactions and 13 genes.

reaction | equation | compartment | EC | gene rule | PMID
glutaminase (mitochondrial) | h2o + l-glutamine -> ammonium + l-glutamate(1-) | mitochondrion | 1.4.1.13, 1.4.7.1, 3.5.1.2 | Gls or Gls2 | -
glutamate dehydrogenase (NAD) (mitochondrial) | h2o + l-glutamate(1-) + NAD+ <-> ammonium + H+ + 2-oxoglutarate + NADH | mitochondrion | - | Glud1 | -
glutamate dehydrogenase (NADP), mitochondrial | h2o + l-glutamate(1-) + NADP+ <-> ammonium + H+ + 2-oxoglutarate + NADPH | mitochondrion | 1.4.1.13, 1.4.1.3, 1.4.1.4 | Glud1 | -
glutathione oxidoreductase | H+ + NADPH + oxidized glutathione -> 2 reduced glutathione + NADP+ | cytosol | - | Gsr | -
glutathione oxidoreductase | H+ + NADPH + oxidized glutathione -> NADP+ + 2 reduced glutathione | mitochondrion | 1.8.1.7 | Gsr | -
4-Aminobutyraldehyde:NAD+ oxidoreductase Urea cycle and metabolism of amino groups EC:1.2.1.3 | h2o + NADP+ + 4-aminobutanal <-> 2 H+ + NADPH + 4-aminobutanoate | mitochondrion | - | LOC100757658 or Aldh2 or Aldh1b1 or Aldh9a1 or Aldh7a1 | -
glutamine synthetase | atp c10h12n5o13p3 + ammonium + l-glutamate(1-) -> H+ + l-glutamine + phosphate + adp c10h12n5o10p2 | cytosol | 6.3.1.2 | Glul or LOC100689337 | -
glutaminase | h2o + l-glutamine -> ammonium + l-glutamate(1-) | cytosol | 1.4.1.13, 1.4.7.1, 3.5.1.2 | Gls | -
Glutamate Decarboxylase | H+ + l-glutamate(1-) -> co2 + 4-aminobutanoate | cytosol | 4.1.1.15 | Gad1 or Gad2 | -

Genes: Glul, LOC100689337, Gad1, Gad2, Glud1, Gls, Gls2, Gsr, LOC100757658, Aldh2, Aldh1b1, Aldh9a1, Aldh7a1